filtered-Reactions.tbl (DriesClose/Validation-PaRMMoSaHN): pyruvate fermentation to ethanol II
Organism: an organism or community that the file does not name
17 reactions and 5 genes.

reaction | equation | compartment | EC | gene rule | PMID
rxn00543_c0: Ethanol:NAD+ oxidoreductase | NAD + Ethanol <-> H+ + NADH + Acetaldehyde | cytosol | 1.1.1.1 | KMAKEL_11665 | -
rxn00763_c0: Glycerol:NAD+ oxidoreductase | NAD + Glycerol <-> H+ + NADH + D-Glyceraldehyde | cytosol | 1.1.1.1 | KMAKEL_11665 | -
rxn01530_c0: Retinol:NAD+ oxidoreductase | NAD + Retinol <-> H+ + NADH + Retinal | cytosol | 1.1.1.1 | KMAKEL_11665 | -
rxn01710_c0: Propane-1,3-diol:NAD+ 1-oxidoreductase | H+ + NADH + Propanal <-> NAD + Optal | cytosol | 1.1.1.1 | KMAKEL_07150 or KMAKEL_11665 or KMAKEL_13690 or KMAKEL_18435 or KMAKEL_18440 | -
rxn01902_c0: Phenylethylalcohol:NAD+ oxidoreductase | NAD + 2-phenylethanol <-> H+ + NADH + alpha-Tolualdehyde | cytosol | 1.1.1.1 | KMAKEL_11665 | -
rxn02996_c0: 4-Hydroxyphenylethanol:NAD+ oxidoreductase | NAD + Tyrosol <-> H+ + NADH + 4-Hydroxyphenylacetaldehyde | cytosol | 1.1.1.1 | KMAKEL_11665 | -
rxn03282_c0: rxn03282 | NAD + 5beta-Cholestane-3alpha,7alpha,26-triol <-> H+ + NADH + 3alpha,7alpha-Dihydroxy-5beta-cholestan-26-al | cytosol | 1.1.1.1 | KMAKEL_11665 | -
rxn03333_c0: 3,4-Dihydroxyphenylethyleneglycol:NAD+ oxidoreductase | NAD + 3,4-Dihydroxyphenylethyleneglycol <-> H+ + NADH + 3,4-Dihydroxymandelaldehyde | cytosol | 1.1.1.1 | KMAKEL_11665 | -
rxn03955_c0: 3-Methylbutanol:NAD(P) oxidoreductase | NAD + Isoamyl alcohol <-> H+ + NADH + 3-Methylbutanal | cytosol | 1.1.1.1 | KMAKEL_11665 | -
rxn04726_c0: 1-hydroxymethylnaphthalene:NAD+ oxidoreductase | NAD + 1-Naphthalenemethanol <-> H+ + NADH + 1-Naphthaldehyde | cytosol | 1.1.1.1 | KMAKEL_11665 | -
rxn04736_c0: (2-naphthyl)methanol:NAD+ oxidoreductase | NAD + (2-Naphthyl)methanol <-> H+ + NADH + 2-Naphthaldehyde | cytosol | 1.1.1.1 | KMAKEL_11665 | -
rxn04908_c0: Trichloroethanol:NAD+ oxidoreductase | H+ + NADH + Chloral hydrate -> H2O + NAD + Trichloroethanol | cytosol | 1.1.1.1 | KMAKEL_11665 | -
rxn11809_c0: alcophosphamide:NAD+ oxidoreductase | H+ + NADH + Aldophosphamide <-> NAD + Alcophosphamide | cytosol | 1.1.1.1 | KMAKEL_11665 | -
rxn11834_c0: 2-phenyl-1,3-propanediol monocarbamate:NAD+ oxidoreductase | NAD + 2-Phenyl-1,3-propanediol monocarbamate <-> H+ + NADH + 3-Carbamoyl-2-phenylpropionaldehyde | cytosol | 1.1.1.1 | KMAKEL_11665 | -
rxn11838_c0: 4-hydroxy-5-phenyltetrahydro-1,3-oxazin-2-one:NAD+ oxidoreductase | NAD + 4-Hydroxy-5-phenyltetrahydro-1,3-oxazin-2-one <-> H+ + NADH + 5-Phenyl-1,3-oxazinane-2,4-dione | cytosol | 1.1.1.1 | KMAKEL_11665 | -
rxn14054_c0: trans-3-Chloro-2-propene-1-ol:NAD+ oxidoreductase | NAD + trans-3-Chloro-2-propene-1-ol <-> H+ + NADH + 3-Chloroallyl aldehyde | cytosol | 1.1.1.1 | KMAKEL_11665 | -
rxn14089_c0: cis-3-Chloro-2-propene-1-ol:NAD+ oxidoreductase | NAD + cis-3-Chloro-2-propene-1-ol <-> H+ + NADH + cis-3-Chloroallyl aldehyde | cytosol | 1.1.1.1 | KMAKEL_11665 | -

Genes: KMAKEL_11665, KMAKEL_07150, KMAKEL_13690, KMAKEL_18435, KMAKEL_18440